metaCycRxns (SysBioChalmers/RAVEN): type I lipoteichoic acid biosynthesis (S. aureus)
Organism: an organism or community that the file does not name
16 reactions.

1. TRANS-RXN-316
   ->

2. TRANS-RXN-315
   ->

3. UTP:alpha-D-glucose-1-phosphate uridylyltransferase, EC 2.7.7.64, 2.7.7.9
   Glucose-1-phosphate + H+ + UTP <-> UDP-glucose + PPi
   Evidence: PMID 16829585

4. UDPglucose:1,2-diacylglycerol 3-D-glucosyltransferase, EC 2.4.1.336
   UDP-glucose + 1,2-Diacyl-sn-glycerol -> Glcbeta1->3acyl2Gro + H+ + UDP

5. Diglucosyl diacylglycerol synthase, EC 2.4.1.315
   UDP-glucose + Glcbeta1->3acyl2Gro -> H+ + UDP + Diglucosyl-diacylglycerol

6. RXN-18035
   L-1-PHOSPHATIDYL-GLYCEROL + Diglucosyl-diacylglycerol -> 1,2-Diacyl-sn-glycerol + 1,2-diacyl-3-O-[6-O-(sn-glycerol phospho)-(beta-D-glucopyranosyl-(1->6)-O-beta-D-glucopyranosyl)]-sn-glycerol

7. 1,2-diacylglycerol kinase (ambiguous), EC 2.7.1.107
   ATP + 1,2-Diacyl-sn-glycerol -> ADP + 1-acyl-2-hexadecenoyl-sn-glycero-3-phosphate + H+

8. CDP diglyceride pyrophosphorylase, EC 2.7.7.41
   CTP + 1-acyl-2-hexadecenoyl-sn-glycero-3-phosphate + H+ -> CDP-DAG + PPi

9. 3-phosphatidyl-1'-glycerol-3'-phosphate synthase, EC 2.7.8.5
   CDP-DAG + Glycerol-3-phosphate -> CMP + 1-(3-sn-phosphatidyl)-sn-glycerol 3-phosphate + H+

10. PGP phosphatase, EC 3.1.3.27
   1-(3-sn-phosphatidyl)-sn-glycerol 3-phosphate + H2O -> L-1-PHOSPHATIDYL-GLYCEROL + Phosphate

11. RXN-18013
   D-Ala-DltC + L-1-PHOSPHATIDYL-GLYCEROL -> 1-Phosphatidyl-2-O-D-Ala-Glycerol + ACP

12. RXN-18039
   1-Phosphatidyl-2-O-D-Ala-Glycerol + 1,2-diacyl-3-O-[6-O-(2-O-N-acetyl-alpha-D-glucosamine-sn-glycerol phospho)n-(sn-glycerol phospho)-(beta-D-glucopyranosyl-(1->6)-O-beta-D-glucopyranosyl)]-sn-glycerol -> L-1-PHOSPHATIDYL-GLYCEROL + 1,2-diacyl-3-O-[6-O-(2-O-N-acetyl-alpha-D-glucosamine-sn-glycerol phospho)n-(2-O-D-alanyl-sn-glycerol phospho)m(sn-glycerol phospho)-(beta-D-glucopyranosyl-(1->6)-O-beta-D-glucopyranosyl)]-sn-glycerol

13. RXN-18014, EC 6.2.1.54
   ATP + D-Alanine + ACP -> AMP + D-Ala-DltC + PPi

14. RXN-18037
   1,2-diacyl-3-O-[6-O-(sn-glycerol phospho)-(beta-D-glucopyranosyl-(1->6)-O-beta-D-glucopyranosyl)]-sn-glycerol + n L-1-PHOSPHATIDYL-GLYCEROL -> 1,2-diacyl-3-O-[6-O-(sn-glycerol phospho)n-(sn-glycerol phospho)-(beta-D-glucopyranosyl-(1->6)-O-beta-D-glucopyranosyl)]-sn-glycerol + n DIACYLGLYCEROL

15. RXN-18038
   N-acetyl-D-glucosaminylphospho-undecaprenol + 1,2-diacyl-3-O-[6-O-(sn-glycerol phospho)n-(sn-glycerol phospho)-(beta-D-glucopyranosyl-(1->6)-O-beta-D-glucopyranosyl)]-sn-glycerol -> (2Z,6Z,10Z,14Z,18Z,22Z,26Z,30Z,34E,38E)-3,7,11,15,19,23,27,31,35,39,43-undecamethyltetratetraconta-2,6,10,14,18,22,26,30,34,38,42-undecaen-1-yl phosphate + 1,2-diacyl-3-O-[6-O-(2-O-N-acetyl-alpha-D-glucosamine-sn-glycerol phospho)n-(sn-glycerol phospho)-(beta-D-glucopyranosyl-(1->6)-O-beta-D-glucopyranosyl)]-sn-glycerol + H+

16. RXN-18036
   (2Z,6Z,10Z,14Z,18Z,22Z,26Z,30Z,34E,38E)-3,7,11,15,19,23,27,31,35,39,43-undecamethyltetratetraconta-2,6,10,14,18,22,26,30,34,38,42-undecaen-1-yl phosphate + UDP-N-acetylglucosamine -> N-acetyl-D-glucosaminylphospho-undecaprenol + UDP